One subsystem of BT (cumbof/muODE), a genome-scale metabolic model of an organism or community that the file does not name: 4 reactions and 3 genes.

reaction | equation | compartment | EC | gene rule | PMID
ATP:L-aspartate 4-phosphotransferase | ATP + L-Aspartate ⇌ ADP + 4-Phospho-L-aspartate | cytosol | 2.7.2.4 | CP092641_1_262 or CP092641_1_4108 | -
L-Aspartate-4-semialdehyde:NADP+ oxidoreductase (phosphorylating) | Phosphate + NADP + L-Aspartate4-semialdehyde ⇌ H+ + NADPH + 4-Phospho-L-aspartate | cytosol | 1.2.1.11 | CP092641_1_1524 | -
L-Homoserine:NAD+ oxidoreductase | H+ + NADH + L-Aspartate4-semialdehyde → NAD + L-Homoserine | cytosol | 1.1.1.3 | CP092641_1_262 | -
L-Homoserine:NADP+ oxidoreductase | H+ + NADPH + L-Aspartate4-semialdehyde → NADP + L-Homoserine | cytosol | 1.1.1.3 | CP092641_1_262 | -

Genes: CP092641_1_262, CP092641_1_4108, CP092641_1_1524

Subsystem: L-homoserine biosynthesis